Fatty acid ester pathway in Saccharomyces cerevisiae S288C
Subsystem of Model Exported from COBRA Toolbox (hongzhonglu/yeast_GEM_multi_omics_analysis), a genome-scale metabolic model of Saccharomyces cerevisiae S288C. It holds 27 reactions and 26 genes.

1. alcohol acyltransferase (hexanoyl-CoA)
   ethanol + hexanoyl-CoA <=> coenzyme A + ethyl hexanoate  (cytoplasm)
   Genes: EHT1 [YBR177C] or EEB1 [YPL095C]
   Note: added for FA ester pathways (PR #190)

2. alcohol acyltransferase (octanoyl-CoA)
   ethanol + octanoyl-CoA <=> coenzyme A + ethyl octanoate  (cytoplasm)
   Genes: EHT1 [YBR177C] or EEB1 [YPL095C]
   Note: added for FA ester pathways (PR #190)

3. alcohol acyltransferase (butyryl-CoA)
   ethanol + butanoyl-CoA <=> coenzyme A + ethyl butanoate  (cytoplasm)
   Genes: EHT1 [YBR177C] or EEB1 [YPL095C]
   Note: added for FA ester pathways (PR #190)

4. alcohol acetyltransferase (hexanol)
   acetyl-CoA + hexanol <=> coenzyme A + hexyl acetate  (cytoplasm)
   Genes: ATF2 [YGR177C] or ATF1 [YOR377W] or EAT1 [YGR015C]
   Note: added for FA ester pathways (PR #190)

5. alcohol acyltransferase (decanoyl-CoA)
   ethanol + decanoyl-CoA <=> coenzyme A + ethyl decanoate  (cytoplasm)
   Genes: EHT1 [YBR177C] or EEB1 [YPL095C]
   Note: added for FA ester pathways (PR #190)

6. mitochondrial ethanol O-acetyltransferase
   acetyl-CoA + ethanol => coenzyme A + ethyl acetate  (cytoplasm)
   Genes: EAT1 [YGR015C]
   Note: added for FA ester pathways (PR #190)

7. pyruvate decarboxylase (aldedyde-forming)
   2-oxobutanoate + H+ => carbon dioxide + propanal  (cytoplasm)
   Genes: PDC6 [YGR087C] or PDC1 [YLR044C] or PDC5 [YLR134W]
   Note: added for FA ester pathways (PR #190)

8. aldehyde dehydrogenase (1-propanol, NAD)
   H+ + NADH + propanal => NAD + propanol  (cytoplasm)
   Genes: ADH5 [YBR145W] or SFA1 [YDL168W] or ADH1 [YOL086C]
   Note: added for FA ester pathways (PR #190)

9. alcohol acetyltransferase (propanol)
   acetyl-CoA + propanol => coenzyme A + propyl acetate  (cytoplasm)
   Genes: ATF2 [YGR177C] or ATF1 [YOR377W] or EAT1 [YGR015C]
   Note: added for FA ester pathways (PR #190)

10. aldehyde dehydrogenase (1-propanol, NADP)
   H+ + NADPH + propanal => NADP(+) + propanol  (cytoplasm)
   Genes: ADH7 [YCR105W] or YPR1 [YDR368W] or ADH6 [YMR318C]
   Note: added for FA ester pathways (PR #190)

11. aldehyde dehydrogenase
   H2O + NAD + propanal <=> H+ + NADH + propionate  (cytoplasm)
   Genes: ALD2 [YMR170C] or ALD3 [YMR169C] or ALD4 [YOR374W]
   Note: added for FA ester pathways (PR #190)

12. aldehyde dehydrogenase (1-propanol, NAD)
   H+ + NADH + propanal => NAD + propanol  (cytoplasm)
   Genes: ADH4 [YGL256W] or ADH3 [YMR083W]
   Note: added for FA ester pathways (PR #190)

13. 2-oxo acid decarboxylase
   4-methylthio-2-oxobutanoate + H+ <=> carbon dioxide + methional  (cytoplasm)
   Genes: ARO9 [YHR137W]
   Note: added for FA ester pathways (PR #190)

14. aldehyde dehydrogenase (methionol, NAD)
   H+ + NADH + methional => NAD + methionol  (cytoplasm)
   Genes: ADH5 [YBR145W] or SFA1 [YDL168W] or ADH1 [YOL086C]
   Note: added for FA ester pathways (PR #190)

15. alcohol acetyltransferase (methionol)
   acetyl-CoA + methionol => coenzyme A + methionyl acetate  (cytoplasm)
   Genes: ATF2 [YGR177C] or ATF1 [YOR377W] or EAT1 [YGR015C]
   Note: added for FA ester pathways (PR #190)

16. aldehyde dehydrogenase (methionol, NADP)
   H+ + NADPH + methional => NADP(+) + methionol  (cytoplasm)
   Genes: ADH7 [YCR105W] or YPR1 [YDR368W] or ADH6 [YMR318C]
   Note: added for FA ester pathways (PR #190)

17. aldehyde dehydrogenase (methionol, NAD)
   H+ + NADH + methional => NAD + methionol  (cytoplasm)
   Genes: ADH4 [YGL256W] or ADH3 [YMR083W]
   Note: added for FA ester pathways (PR #190)

18. pyruvate decarboxylase (hydroxy-phenyl)
   3-(4-hydroxyphenyl)pyruvate + H+ => carbon dioxide + (4-hydroxyphenyl)acetaldehyde  (cytoplasm)
   Genes: PDC6 [YGR087C] or PDC1 [YLR044C] or PDC5 [YLR134W]
   Note: added for FA ester pathways (PR #190)

19. aldehyde dehydrogenase (tyrosol, NAD)
   H+ + NADH + (4-hydroxyphenyl)acetaldehyde => NAD + tyrosol  (cytoplasm)
   Genes: ADH5 [YBR145W] or SFA1 [YDL168W] or ADH1 [YOL086C]
   Note: added for FA ester pathways (PR #190)

20. alcohol acetyltransferase (tyrosol)
   acetyl-CoA + tyrosol => coenzyme A + tyrosyl acetate  (cytoplasm)
   Genes: ATF2 [YGR177C] or ATF1 [YOR377W] or EAT1 [YGR015C]
   Note: added for FA ester pathways (PR #190)

21. aldehyde dehydrogenase (tyrosol, NADP)
   H+ + NADPH + (4-hydroxyphenyl)acetaldehyde => NADP(+) + tyrosol  (cytoplasm)
   Genes: ADH7 [YCR105W] or YPR1 [YDR368W] or ADH6 [YMR318C]
   Note: added for FA ester pathways (PR #190)

22. aldehyde dehydrogenase (tyrosol, NAD)
   H+ + NADH + (4-hydroxyphenyl)acetaldehyde => NAD + tyrosol  (cytoplasm)
   Genes: ADH4 [YGL256W] or ADH3 [YMR083W]
   Note: added for FA ester pathways (PR #190)

23. short-chain-fatty-acid-CoA ligase (propionate)
   ATP + coenzyme A + propionate <=> AMP + diphosphate + propionyl-CoA  (cytoplasm)
   Genes: FAA1 [YOR317W] or FAA2 [YER015W] or FAA3 [YIL009W] or FAA4 [YMR246W]
   Note: added for FA ester pathways (PR #190)

24. alcohol acyltransferase (propionyl-CoA)
   ethanol + propionyl-CoA <=> coenzyme A + ethyl propionate  (cytoplasm)
   Genes: EHT1 [YBR177C] or EEB1 [YPL095C]
   Note: added for FA ester pathways (PR #190)

25. isobutyraldehyde dehydrogenase, c
   H2O + isobutyraldehyde + NAD <=> 2 H+ + NADH + isobutyrate  (cytoplasm)
   Genes: ALD4 [YOR374W] or ALD6 [YPL061W]
   Note: Volatile esters and polyphosphate curation (PR #337)

26. ethyl-isobutyrate esterase, c
   ethanol + H+ + isobutyrate <=> H2O + ethyl isobutyrate  (cytoplasm)
   Genes: IAH1 [YOR126C]
   Note: Volatile esters and polyphosphate curation (PR #337)

27. 2-methylbutanal dehydrogenase, c
   2-methylbutanal + H2O + NAD <=> 2 H+ + NADH + 2-methylbutyrate  (cytoplasm)
   Genes: ALD4 [YOR374W] or ALD6 [YPL061W]
   Note: Volatile esters and polyphosphate curation (PR #337)

Genes: EHT1, EEB1, ATF2, ATF1, EAT1, PDC6, PDC1, PDC5, ADH5, SFA1, ADH1, ADH4, ADH3, ADH7, YPR1, ADH6, ARO9, ALD2, ALD3, ALD4, FAA1, FAA2, FAA3, FAA4, ALD6, IAH1